Reactions with no subsystem in an organism or community that the file does not name (part 1 of 3)
Subsystem of S15_minglc_871_04-11-2021 (andreas-wagner-uzh/community-assembly-2022), a genome-scale metabolic model of an organism or community that the file does not name. It holds 750 reactions.

- H2O + dGMP => Phosphate + Deoxyguanosine in the periplasm. ijo1366_ECOLI_1233_NTD8pp, no gene assigned.
- O2 + 4 Fe2+ + 4 H+ => 2 H2O + 4 fe3 in the periplasm. ijo1366_ECOLI_1177_FEROpp, no gene assigned.
- H2O + O2 + peamn => h2o2 + pacald + nh4 in the periplasm. ijo1366_ECOLI_1274_PEAMNOpp, no gene assigned.
- H2O + gln-L => glu-L + nh4 in the periplasm. ijo1366_ECOLI_1251_GLUNpp, no gene assigned.
- H2O + dcmp => Phosphate + dcyt in the periplasm. ijo1366_ECOLI_1232_NTD3pp, no gene assigned.
- H2O + pe180 => 2agpe180 + H+ + ocdca in the periplasm. ijo1366_ECOLI_1308_PLIPA1E180pp, no gene assigned.
- H2O + glyc2p => Phosphate + glyc in the periplasm. ijo1366_ECOLI_1252_G2PPpp, no gene assigned.
- 2 pg140 <=> glyc + clpn140 in the periplasm. ijo1366_ECOLI_1169_CLPNS140pp, no gene assigned.
- 2 pg141 <=> glyc + clpn141 in the periplasm. ijo1366_ECOLI_1170_CLPNS141pp, no gene assigned.
- 2 pg180 <=> glyc + clpn180 in the periplasm. ijo1366_ECOLI_1173_CLPNS180pp, no gene assigned.
- 2 pg120 <=> glyc + clpn120 in the periplasm. ijo1366_ECOLI_1168_CLPNS120pp, no gene assigned.
- 2 pg181 <=> glyc + clpn181 in the periplasm. ijo1366_ECOLI_1174_CLPNS181pp, no gene assigned.
- 2 pg161 <=> glyc + clpn161 in the periplasm. ijo1366_ECOLI_1172_CLPNS161pp, no gene assigned.
- 2 pg160 <=> glyc + clpn160 in the periplasm. ijo1366_ECOLI_1171_CLPNS160pp, no gene assigned.
- H2O + clpn160 => H+ + pa160 + pg160 in the periplasm. ijo1366_ECOLI_1222_CLPNH160pp, no gene assigned.
- H2O + pa160 => 12dgr160 + Phosphate in the periplasm. ijo1366_ECOLI_1285_PAPA160pp, no gene assigned.
- H2O + pa160 => 1hdecg3p + H+ + hdca in the periplasm. ijo1366_ECOLI_1286_PLIPA2A160pp, no gene assigned.
- 1hdecg3p + H2O => H+ + glyc3p + hdca in the periplasm. ijo1366_ECOLI_1196_LPLIPAL1A160pp, no gene assigned.
- H2O + pa160 => 2hdecg3p + hdca in the periplasm. ijo1366_ECOLI_1287_PLIPA1A160pp, no gene assigned.
- H2O + pg160 => 1agpg160 + H+ + hdca in the periplasm. ijo1366_ECOLI_1317_PLIPA2G160pp, no gene assigned.
- 1agpg160 + H2O => H+ + hdca + g3pg in the periplasm. ijo1366_ECOLI_1190_LPLIPAL1G160pp, no gene assigned.
- H2O + g3pg => H+ + glyc3p + glyc in the periplasm. ijo1366_ECOLI_1245_GPDDA4pp, no gene assigned.
- H2O + pg160 => 2agpg160 + H+ + hdca in the periplasm. ijo1366_ECOLI_1318_PLIPA1G160pp, no gene assigned.
- 0.000223 2-Demethylmenaquinol 8 [cytosol] + 2.5e-05 [2Fe-2S] iron-sulfur cluster [cytosol] + 0.000248 [4Fe-4S] iron-sulfur cluster [cytosol] + 48.7529 H2O [cytosol] + 54.12 ATP [cytosol] + 0.001787 NAD [cytosol] + 4.5e-05 NADH [cytosol] + 0.000335 NADPH [cytosol] + 0.000112 NADP [cytosol] + 0.000168 CoA [cytosol] + 0.000223 FAD [cytosol] + 0.000223 Pyridoxal phosphate [cytosol] + 0.000223 S-Adenosyl-L-methionine [cytosol] + 0.006388 Fe2+ [cytosol] + 0.000279 Acetyl-CoA [cytosol] + 0.255712 L-Glutamate [cytosol] + 0.000223 Heme [cytosol] + 0.000658 Manganese [cytosol] + 0.595297 Glycine [cytosol] + 0.000324 Zn2+ [cytosol] + 0.499149 L-Alanine [cytosol] + 0.209121 GTP [cytosol] + 0.333448 L-Lysine [cytosol] + 0.234232 L-Aspartate [cytosol] + 0.000223 GSH [cytosol] + 0.004126 Sulfate [cytosol] + 0.28742 L-Arginine [cytosol] + 0.129799 CTP [cytosol] + 0.255712 L-Glutamine [cytosol] + 0.209684 L-Serine [cytosol] + 0.000223 TPP [cytosol] + 0.149336 L-Methionine [cytosol] + 0.140101 UTP [cytosol] + 0.004952 Ca2+ [cytosol] + 0.055234 L-Tryptophan [cytosol] + 0.180021 L-Phenylalanine [cytosol] + 0.133993 L-Tyrosine [cytosol] + 3.1e-05 Malonyl-CoA [cytosol] + 9.8e-05 Succinyl-CoA [cytosol] + 0.088988 L-Cysteine [cytosol] + 0.000223 Tetrahydrofolate [cytosol] + 2e-06 btn [cytosol] + 0.437778 L-Leucine [cytosol] + 0.024805 dATP [cytosol] + 0.03327 Putrescine [cytosol] + 0.092056 L-Histidine [cytosol] + 0.000223 5-10-Methylenetetrahydrofolate [cytosol] + 0.214798 L-Proline [cytosol] + 0.234232 L-Asparagine [cytosol] + 2.4e-05 Co2+ [cytosol] + 0.154187 glycogen [cytosol] + 0.411184 L-Valine [cytosol] + 0.246506 L-Threonine [cytosol] + 0.000223 adocbl [cytosol] + 0.000223 10-Formyltetrahydrofolate [cytosol] + 0.18569 K+ [cytosol] + 0.000223 chor [cytosol] + 0.000223 Riboflavin [cytosol] + 0.025612 dGTP [cytosol] + 0.000307 ni2 [cytosol] + 0.008253 Mg [cytosol] + 0.006744 Spermidine [cytosol] + 0.000223 QH2 [cytosol] + 0.282306 L-Isoleucine [cytosol] + 0.000223 5mthf [cytosol] + 0.025612 dCTP [cytosol] + 0.024805 TTP [cytosol] + 0.004952 cl [cytosol] + 0.000223 Siroheme [cytosol] + 0.012379 NH3 [cytosol] + 5.5e-05 udcpdp [cytosol] + 0.000223 Menaquinol [cytosol] + 7e-06 Molybdate [cytosol] + 0.000116 Bis-molybdopterin guanine dinucleotide [cytosol] + 0.002944 clpn160 [periplasm] + 0.00229 clpn161 [periplasm] + 0.00118 clpn181 [periplasm] + 0.008151 colipa [extracellular space] + 0.000674 cu2 [cytosol] + 0.000223 Enterochelin [cytosol] + 0.007428 fe3 [cytosol] + 0.000223 Heme O C49H56FeN4O5 [cytosol] + 3e-06 Lipoate (protein bound) [cytosol] + 7e-06 Molybdopterin cytosine dinucleotide [cytosol] + 7e-06 Molybdopterin guanine dinucleotide [cytosol] + 0.001345 murein3p3p [periplasm] + 0.000605 murein3px4p [periplasm] + 0.005381 murein4p4p [periplasm] + 0.005448 murein4px4p [periplasm] + 0.000673 murein4px4px4p [periplasm] + 0.012366 Phosphatidylethanolamine (dihexadecanoyl, n-C16:0) [cytosol] + 0.031798 pe160 [periplasm] + 0.009618 Phosphatidylethanolamine (dihexadec-9enoyl, n-C16:1) [cytosol] + 0.024732 pe161 [periplasm] + 0.004957 Phosphatidylethanolamine (dioctadec-11-enoyl, n-C18:1) [cytosol] + 0.012747 pe181 [periplasm] + 0.005707 Phosphatidylglycerol (dihexadecanoyl, n-C16:0) [cytosol] + 0.004892 pg160 [periplasm] + 0.004439 Phosphatidylglycerol (dihexadec-9-enoyl, n-C16:1) [cytosol] + 0.003805 pg161 [periplasm] + 0.002288 Phosphatidylglycerol (dioctadec-11-enoyl, n-C18:1) [cytosol] + 0.001961 pg181 [periplasm] => 53.95 ADP [cytosol] + 53.9459 Phosphate [cytosol] + 0.749831 PPi [cytosol] + 53.95 H+ [cytosol]. E. coli biomass objective function (iJO1366) - WT - with 53.95 GAM estimate, no gene assigned.
- H2O + clpn161 => H+ + pa161 + pg161 in the periplasm. ijo1366_ECOLI_1223_CLPNH161pp, no gene assigned.
- H2O + pa161 => 12dgr161 + Phosphate in the periplasm. ijo1366_ECOLI_1288_PAPA161pp, no gene assigned.
- H2O + pa161 => 2hdec9eg3p + hdcea in the periplasm. ijo1366_ECOLI_1290_PLIPA1A161pp, no gene assigned.
- H2O + pa161 => 1hdec9eg3p + H+ + hdcea in the periplasm. ijo1366_ECOLI_1289_PLIPA2A161pp, no gene assigned.
- 1hdec9eg3p + H2O => H+ + glyc3p + hdcea in the periplasm. ijo1366_ECOLI_1195_LPLIPAL1A161pp, no gene assigned.
- H2O + pg161 => 2agpg161 + H+ + hdcea in the periplasm. ijo1366_ECOLI_1320_PLIPA1G161pp, no gene assigned.
- H2O + pg161 => 1agpg161 + H+ + hdcea in the periplasm. ijo1366_ECOLI_1319_PLIPA2G161pp, no gene assigned.
- 1agpg161 + H2O => H+ + g3pg + hdcea in the periplasm. ijo1366_ECOLI_1191_LPLIPAL1G161pp, no gene assigned.
- H2O + clpn181 => H+ + pa181 + pg181 in the periplasm. ijo1366_ECOLI_1225_CLPNH181pp, no gene assigned.
- H2O + pa181 => 12dgr181 + Phosphate in the periplasm. ijo1366_ECOLI_1294_PAPA181pp, no gene assigned.
- H2O + pa181 => 1odec11eg3p + H+ + ocdcea in the periplasm. ijo1366_ECOLI_1295_PLIPA2A181pp, no gene assigned.
- 1odec11eg3p + H2O => H+ + glyc3p + ocdcea in the periplasm. ijo1366_ECOLI_1197_LPLIPAL1A181pp, no gene assigned.
- H2O + pa181 => 2odec11eg3p + ocdcea in the periplasm. ijo1366_ECOLI_1296_PLIPA1A181pp, no gene assigned.
- H2O + pg181 => 2agpg181 + H+ + ocdcea in the periplasm. ijo1366_ECOLI_1324_PLIPA1G181pp, no gene assigned.
- H2O + pg181 => 1agpg181 + H+ + ocdcea in the periplasm. ijo1366_ECOLI_1323_PLIPA2G181pp, no gene assigned.
- 1agpg181 + H2O => H+ + g3pg + ocdcea in the periplasm. ijo1366_ECOLI_1193_LPLIPAL1G181pp, no gene assigned.
- H2O + clpn120 => H+ + pa120 + pg120 in the periplasm. ijo1366_ECOLI_1219_CLPNH120pp, no gene assigned.
- H2O + pa120 => 1ddecg3p + H+ + ddca in the periplasm. ijo1366_ECOLI_1277_PLIPA2A120pp, no gene assigned.
- 1ddecg3p + H2O => H+ + glyc3p + ddca in the periplasm. ijo1366_ECOLI_1194_LPLIPAL1A120pp, no gene assigned.
- H2O + pa120 => 2ddecg3p + ddca in the periplasm. ijo1366_ECOLI_1278_PLIPA1A120pp, no gene assigned.
- H2O + pa120 => 12dgr120 + Phosphate in the periplasm. ijo1366_ECOLI_1276_PAPA120pp, no gene assigned.
- H2O + pg120 => 1agpg120 + H+ + ddca in the periplasm. ijo1366_ECOLI_1311_PLIPA2G120pp, no gene assigned.
- 1agpg120 + H2O => H+ + ddca + g3pg in the periplasm. ijo1366_ECOLI_1187_LPLIPAL1G120pp, no gene assigned.
- H2O + pg120 => 2agpg120 + H+ + ddca in the periplasm. ijo1366_ECOLI_1312_PLIPA1G120pp, no gene assigned.
- H2O + clpn180 => H+ + pa180 + pg180 in the periplasm. ijo1366_ECOLI_1224_CLPNH180pp, no gene assigned.
- H2O + pa180 => 1odecg3p + H+ + ocdca in the periplasm. ijo1366_ECOLI_1292_PLIPA2A180pp, no gene assigned.
- 1odecg3p + H2O => H+ + glyc3p + ocdca in the periplasm. ijo1366_ECOLI_1198_LPLIPAL1A180pp, no gene assigned.
- H2O + pa180 => 2odecg3p + ocdca in the periplasm. ijo1366_ECOLI_1293_PLIPA1A180pp, no gene assigned.
- H2O + pa180 => 12dgr180 + Phosphate in the periplasm. ijo1366_ECOLI_1291_PAPA180pp, no gene assigned.
- H2O + pg180 => 2agpg180 + H+ + ocdca in the periplasm. ijo1366_ECOLI_1322_PLIPA1G180pp, no gene assigned.
- H2O + pg180 => 1agpg180 + H+ + ocdca in the periplasm. ijo1366_ECOLI_1321_PLIPA2G180pp, no gene assigned.
- 1agpg180 + H2O => H+ + ocdca + g3pg in the periplasm. ijo1366_ECOLI_1192_LPLIPAL1G180pp, no gene assigned.
- H2O + clpn141 => H+ + pa141 + pg141 in the periplasm. ijo1366_ECOLI_1221_CLPNH141pp, no gene assigned.
- H2O + pa141 => 12dgr141 + Phosphate in the periplasm. ijo1366_ECOLI_1282_PAPA141pp, no gene assigned.
- H2O + pa141 => 1tdec7eg3p + H+ + ttdcea in the periplasm. ijo1366_ECOLI_1283_PLIPA2A141pp, no gene assigned.
- 1tdec7eg3p + H2O => H+ + glyc3p + ttdcea in the periplasm. ijo1366_ECOLI_1199_LPLIPAL1A141pp, no gene assigned.
- H2O + pa141 => 2tdec7eg3p + ttdcea in the periplasm. ijo1366_ECOLI_1284_PLIPA1A141pp, no gene assigned.
- H2O + pg141 => 2agpg141 + H+ + ttdcea in the periplasm. ijo1366_ECOLI_1316_PLIPA1G141pp, no gene assigned.
- H2O + pg141 => 1agpg141 + H+ + ttdcea in the periplasm. ijo1366_ECOLI_1315_PLIPA2G141pp, no gene assigned.
- 1agpg141 + H2O => H+ + g3pg + ttdcea in the periplasm. ijo1366_ECOLI_1189_LPLIPAL1G141pp, no gene assigned.
- H2O + clpn140 => H+ + pa140 + pg140 in the periplasm. ijo1366_ECOLI_1220_CLPNH140pp, no gene assigned.
- H2O + pa140 => 12dgr140 + Phosphate in the periplasm. ijo1366_ECOLI_1279_PAPA140pp, no gene assigned.
- H2O + pa140 => 2tdecg3p + ttdca in the periplasm. ijo1366_ECOLI_1281_PLIPA1A140pp, no gene assigned.
- H2O + pa140 => 1tdecg3p + H+ + ttdca in the periplasm. ijo1366_ECOLI_1280_PLIPA2A140pp, no gene assigned.
- 1tdecg3p + H2O => H+ + glyc3p + ttdca in the periplasm. ijo1366_ECOLI_1200_LPLIPAL1A140pp, no gene assigned.
- H2O + pg140 => 1agpg140 + H+ + ttdca in the periplasm. ijo1366_ECOLI_1313_PLIPA2G140pp, no gene assigned.
- 1agpg140 + H2O => H+ + g3pg + ttdca in the periplasm. ijo1366_ECOLI_1188_LPLIPAL1G140pp, no gene assigned.
- H2O + pg140 => 2agpg140 + H+ + ttdca in the periplasm. ijo1366_ECOLI_1314_PLIPA1G140pp, no gene assigned.
- H2O + O2 + tym => h2o2 + nh4 + 4hoxpacd in the periplasm. ijo1366_ECOLI_1275_TYROXDApp, no gene assigned.
- H2O + pe180 => 1agpe180 + H+ + ocdca in the periplasm. ijo1366_ECOLI_1307_PLIPA2E180pp, no gene assigned.
- 1agpe180 + H2O => H+ + Glycerophosphoethanolamine + ocdca in the periplasm. ijo1366_ECOLI_1185_LPLIPAL1E180pp, no gene assigned.
- H2O + Glycerophosphoethanolamine => H+ + glyc3p + etha in the periplasm. ijo1366_ECOLI_1244_GPDDA2pp, no gene assigned.
- arg-L + H+ => co2 + agm in the periplasm. ijo1366_ECOLI_1217_ARGDCpp, no gene assigned.
- H2O + pe140 => 1agpe140 + H+ + ttdca in the periplasm. ijo1366_ECOLI_1299_PLIPA2E140pp, no gene assigned.
- 1agpe140 + H2O => H+ + Glycerophosphoethanolamine + ttdca in the periplasm. ijo1366_ECOLI_1181_LPLIPAL1E140pp, no gene assigned.
- H2O + r5p => Phosphate + rib-D in the periplasm. ijo1366_ECOLI_1334_R5PPpp, no gene assigned.
- H2O + gtp => Phosphate + gdp + H+ in the periplasm. ijo1366_ECOLI_1255_NTP3pp, no gene assigned.
- h + hdca + lipa => h2o + halipa in the extracellular space. ijo1366_ECOLI_2083_LIPAHTex, no gene assigned.
- murein5p5p => ala-D + murein5px4p in the periplasm. ijo1366_ECOLI_1353_MCTP1App, no gene assigned.
- H2O [cytosol] + ATP [cytosol] + NAD [cytosol] + NADP [cytosol] + CoA [cytosol] + FAD [cytosol] + Pyridoxal phosphate [cytosol] + S-Adenosyl-L-methionine [cytosol] + Fe2+ [cytosol] + L-Glutamate [cytosol] + Heme [cytosol] + Manganese [cytosol] + Glycine [cytosol] + Zn2+ [cytosol] + L-Alanine [cytosol] + GTP [cytosol] + L-Lysine [cytosol] + L-Aspartate [cytosol] + Sulfate [cytosol] + L-Arginine [cytosol] + CTP [cytosol] + L-Glutamine [cytosol] + L-Serine [cytosol] + TPP [cytosol] + L-Methionine [cytosol] + UTP [cytosol] + Ca2+ [cytosol] + L-Tryptophan [cytosol] + L-Phenylalanine [cytosol] + L-Tyrosine [cytosol] + L-Cysteine [cytosol] + Tetrahydrofolate [cytosol] + C00115 [cytosol] + L-Leucine [cytosol] + dATP [cytosol] + L-Histidine [cytosol] + 5-10-Methylenetetrahydrofolate [cytosol] + L-Proline [cytosol] + L-Asparagine [cytosol] + Co2+ [cytosol] + L-Valine [cytosol] + L-Threonine [cytosol] + 10-Formyltetrahydrofolate [cytosol] + K+ [cytosol] + Riboflavin [cytosol] + dGTP [cytosol] + Mg [cytosol] + L-Isoleucine [cytosol] + dCTP [cytosol] + TTP [cytosol] + Siroheme [cytosol] + NH3 [cytosol] + C03543 [cytosol] + 2-Octaprenyl-6-hydroxyphenol [cytosol] + kdo2-lipid iva [extracellular space] + Molybdate [cytosol] + cu2 [cytosol] + fe3 [cytosol] + murein5px4p [periplasm] + Phosphatidylethanolamine (dihexadecanoyl, n-C16:0) [cytosol] + pe160 [periplasm] + Phosphatidylethanolamine (dihexadec-9enoyl, n-C16:1) [cytosol] + pe161 [periplasm] => ADP [cytosol] + Phosphate [cytosol] + PPi [cytosol] + H+ [cytosol]. ECOLI_1_Biomass, no gene assigned.
- H2O + murein5px4p => alaala + murein3px4p in the periplasm. ijo1366_ECOLI_1271_MLDCP1App, no gene assigned.
- H2O + murein3px4p => murein4p3p in the periplasm. ijo1366_ECOLI_1259_MDDEP2pp, no gene assigned.
- murein4p3p => anhgm3p + anhgm4p in the periplasm. ijo1366_ECOLI_1350_MLTGY2pp, no gene assigned.
- H2O + anhgm3p => LalaDgluMdap + anhgm in the periplasm. ijo1366_ECOLI_1214_AGM3PApp, no gene assigned.
- H2O + anhgm4p => LalaDgluMdapDala + anhgm in the periplasm. ijo1366_ECOLI_1216_AGM4PApp, no gene assigned.
- H2O + LalaDgluMdapDala => ala-D + LalaDgluMdap in the periplasm. ijo1366_ECOLI_1346_4PCPpp, no gene assigned.
- H2O + anhgm4p => ala-D + anhgm3p in the periplasm. ijo1366_ECOLI_1215_AGM4PCPpp, no gene assigned.
- H2O + murein4p3p => ala-D + murein3p3p in the periplasm. ijo1366_ECOLI_1260_MLDCP2Bpp, no gene assigned.
- murein3p3p => 2 anhgm3p in the periplasm. ijo1366_ECOLI_1349_MLTGY3pp, no gene assigned.
- H2O + murein5px4p => murein5p4p in the periplasm. ijo1366_ECOLI_1272_MDDEP3pp, no gene assigned.
- H2O + murein5p4p => ala-D + murein4p4p in the periplasm. ijo1366_ECOLI_1265_MDDCP4pp, no gene assigned.
- murein4p4p => 2 anhgm4p in the periplasm. ijo1366_ECOLI_1351_MLTGY1pp, no gene assigned.
- H2O + murein4p4p => ala-D + murein4p3p in the periplasm. ijo1366_ECOLI_1261_MLDCP1Bpp, no gene assigned.
- H2O + murein5px4p => ala-D + murein4px4p in the periplasm. ijo1366_ECOLI_1270_MDDCP1pp, no gene assigned.
- H2O + murein4px4p => murein4p4p in the periplasm. ijo1366_ECOLI_1262_MDDEP1pp, no gene assigned.
- 2.6e-05 [2Fe-2S] iron-sulfur cluster [cytosol] + 0.00026 [4Fe-4S] iron-sulfur cluster [cytosol] + 48.6015 H2O [cytosol] + 54.1248 ATP [cytosol] + 0.001831 NAD [cytosol] + 0.000447 NADP [cytosol] + 0.000576 CoA [cytosol] + 0.000223 FAD [cytosol] + 0.000223 Pyridoxal phosphate [cytosol] + 0.000223 S-Adenosyl-L-methionine [cytosol] + 0.006715 Fe2+ [cytosol] + 0.26316 L-Glutamate [cytosol] + 0.000223 Heme [cytosol] + 0.000691 Manganese [cytosol] + 0.612638 Glycine [cytosol] + 0.000341 Zn2+ [cytosol] + 0.513689 L-Alanine [cytosol] + 0.215096 GTP [cytosol] + 0.343161 L-Lysine [cytosol] + 0.241055 L-Aspartate [cytosol] + 0.004338 Sulfate [cytosol] + 0.295792 L-Arginine [cytosol] + 0.133508 CTP [cytosol] + 0.26316 L-Glutamine [cytosol] + 0.215792 L-Serine [cytosol] + 0.000223 TPP [cytosol] + 0.153686 L-Methionine [cytosol] + 0.144104 UTP [cytosol] + 0.005205 Ca2+ [cytosol] + 0.056843 L-Tryptophan [cytosol] + 0.185265 L-Phenylalanine [cytosol] + 0.137896 L-Tyrosine [cytosol] + 0.09158 L-Cysteine [cytosol] + 0.000223 Tetrahydrofolate [cytosol] + 2e-06 btn [cytosol] + 0.450531 L-Leucine [cytosol] + 0.026166 dATP [cytosol] + 0.094738 L-Histidine [cytosol] + 0.000223 5-10-Methylenetetrahydrofolate [cytosol] + 0.221055 L-Proline [cytosol] + 0.241055 L-Asparagine [cytosol] + 2.5e-05 Co2+ [cytosol] + 0.423162 L-Valine [cytosol] + 0.253687 L-Threonine [cytosol] + 0.000223 10-Formyltetrahydrofolate [cytosol] + 0.195193 K+ [cytosol] + 0.000223 Riboflavin [cytosol] + 0.027017 dGTP [cytosol] + 0.000323 ni2 [cytosol] + 0.008675 Mg [cytosol] + 0.290529 L-Isoleucine [cytosol] + 0.027017 dCTP [cytosol] + 0.026166 TTP [cytosol] + 0.005205 cl [cytosol] + 0.000223 Siroheme [cytosol] + 0.013013 NH3 [cytosol] + 5.5e-05 udcpdp [cytosol] + 0.000223 2-Octaprenyl-6-hydroxyphenol [cytosol] + 0.019456 kdo2-lipid iva [extracellular space] + 7e-06 Molybdate [cytosol] + 0.000122 Bis-molybdopterin guanine dinucleotide [cytosol] + 0.000709 cu2 [cytosol] + 0.007808 fe3 [cytosol] + 0.013894 murein5px4p [periplasm] + 0.017868 Phosphatidylethanolamine (dihexadecanoyl, n-C16:0) [cytosol] + 0.045946 pe160 [periplasm] + 0.054154 Phosphatidylethanolamine (dihexadec-9enoyl, n-C16:1) [cytosol] + 0.02106 pe161 [periplasm] => 53.95 ADP [cytosol] + 53.9457 Phosphate [cytosol] + 0.773903 PPi [cytosol] + 53.95 H+ [cytosol]. E. coli biomass objective function (iJO1366) - core - with 53.95 GAM estimate, no gene assigned.
- H2O + dump => Phosphate + duri in the periplasm. ijo1366_ECOLI_1239_NTD1pp, no gene assigned.
- 14glucan => malthx in the periplasm. ijo1366_ECOLI_1179_AAMYLpp, no gene assigned.
- H2O + pe120 => 2agpe120 + H+ + ddca in the periplasm. ijo1366_ECOLI_1298_PLIPA1E120pp, no gene assigned.
- fe3 + fe3hox-un => fe3hox in the extracellular space. ECOLI_2080_FE3HOXexs, no gene assigned.
- H2O + 23cgmp => H+ + 3gmp in the periplasm. ijo1366_ECOLI_1203_23PDE9pp, no gene assigned.
- H2O + 3gmp => Phosphate + gsn in the periplasm. ijo1366_ECOLI_1207_3NTD9pp, no gene assigned.
- H2O + tyrp => Phosphate + tyr-L in the periplasm. ijo1366_ECOLI_1337_TYRPpp, no gene assigned.
- H2O + g3pi => H+ + glyc3p + inost in the periplasm. ijo1366_ECOLI_1246_GPDDA5pp, no gene assigned.
- H2O + asn-L => asp-L + nh4 in the periplasm. ijo1366_ECOLI_1218_ASNNpp, no gene assigned.
- H2O + O2 + dopa => h2o2 + nh4 + 34dhpac in the periplasm. ijo1366_ECOLI_1235_42A12BOOXpp, no gene assigned.
- H2O + gmp => Phosphate + gsn in the periplasm. ijo1366_ECOLI_1253_NTD9pp, no gene assigned.
- H2O + 23ccmp => H+ + 3cmp in the periplasm. ijo1366_ECOLI_1202_23PDE4pp, no gene assigned.
- H2O + 3cmp => Phosphate + cytd in the periplasm. ijo1366_ECOLI_1206_3NTD4pp, no gene assigned.
- H2O + amp => Phosphate + adn in the periplasm. ijo1366_ECOLI_1213_NTD7pp, no gene assigned.
- cpgn-un + fe3 => cpgn in the extracellular space. ijo1366_ECOLI_2078_CPGNexs, no gene assigned.
- H2O + pe160 => 1agpe160 + H+ + hdca in the periplasm. ijo1366_ECOLI_1303_PLIPA2E160pp, no gene assigned.
- 1agpe160 + H2O => H+ + hdca + Glycerophosphoethanolamine in the periplasm. ijo1366_ECOLI_1183_LPLIPAL1E160pp, no gene assigned.
- H2O + udpacgal => 2 H+ + ump + acgal1p in the periplasm. ijo1366_ECOLI_1340_UACGALPpp, no gene assigned.
- H2O + ump => Phosphate + uri in the periplasm. ijo1366_ECOLI_1344_NTD2pp, no gene assigned.
- H2O + acgal1p => Phosphate + acgal in the periplasm. ijo1366_ECOLI_1209_ACGAL1PPpp, no gene assigned.
- H2O + murein5p5p => alaala + murein5p3p in the periplasm. ijo1366_ECOLI_1267_MLDCP2App, no gene assigned.
- H2O + murein5p3p => ala-D + murein4p3p in the periplasm. ijo1366_ECOLI_1264_MDDCP5pp, no gene assigned.
- lipa + pe181 => 12dgr181 + enlipa in the periplasm. ijo1366_ECOLI_1348_PETNT181pp, no gene assigned.
- H2O + 23cump => H+ + 3ump in the periplasm. ijo1366_ECOLI_1204_23PDE2pp, no gene assigned.
- H2O + 3ump => Phosphate + uri in the periplasm. ijo1366_ECOLI_1208_3NTD2pp, no gene assigned.
- H2O + gthrd => glu-L + cgly in the periplasm. ijo1366_ECOLI_1254_GTHRDHpp, no gene assigned.
- O2 + 4 H+ + 4 cu => 2 H2O + 4 cu2 in the periplasm. ijo1366_ECOLI_1176_CU1Opp, no gene assigned.
- H2O + murein5p5p => ala-D + murein5p4p in the periplasm. ijo1366_ECOLI_1266_MDDCP3pp, no gene assigned.
- H2O + thrp => Phosphate + thr-L in the periplasm. ijo1366_ECOLI_1335_PTHRpp, no gene assigned.
- H2O + dimp => Phosphate + din in the periplasm. ijo1366_ECOLI_1234_NTD12pp, no gene assigned.
- H2O + g3ps => ser-L + H+ + glyc3p in the periplasm. ijo1366_ECOLI_1247_GPDDA3pp, no gene assigned.
- enter + fe3 => feenter in the extracellular space. ijo1366_ECOLI_2079_FEENTERexs, no gene assigned.
- murein5p5p5p => 2 ala-D + murein5px4px4p in the periplasm. ijo1366_ECOLI_1355_MCTP2App, no gene assigned.
- H2O + murein5px4px4p => ala-D + murein4px4px4p in the periplasm. ijo1366_ECOLI_1273_MDDCP2pp, no gene assigned.
- H2O + murein4px4px4p => murein4px4p4p in the periplasm. ijo1366_ECOLI_1263_MDDEP4pp, no gene assigned.
- murein4px4p4p => anhgm4p + murein4px4p in the periplasm. ijo1366_ECOLI_1352_MLTGY4pp, no gene assigned.
- H2O + pe161 => 2agpe161 + H+ + hdcea in the periplasm. ijo1366_ECOLI_1306_PLIPA1E161pp, no gene assigned.
- H2O + cmp => Phosphate + cytd in the periplasm. ijo1366_ECOLI_1226_NTD4pp, no gene assigned.
- H2O + pe181 => 2agpe181 + H+ + ocdcea in the periplasm. ijo1366_ECOLI_1310_PLIPA1E181pp, no gene assigned.
- H2O + pe161 => 1agpe161 + H+ + hdcea in the periplasm. ijo1366_ECOLI_1305_PLIPA2E161pp, no gene assigned.
- 1agpe161 + H2O => H+ + Glycerophosphoethanolamine + hdcea in the periplasm. ijo1366_ECOLI_1184_LPLIPAL1E161pp, no gene assigned.
- 6 H2O + minohp => 6 Phosphate + inost in the periplasm. ijo1366_ECOLI_1178_PHYTSpp, no gene assigned.
- H2O + LACT => glc-D + gal in the periplasm. ijo1366_ECOLI_1257_LACZpp, no gene assigned.
- colipa + uLa4n => udcpp + acolipa in the periplasm. ijo1366_ECOLI_1229_LA4NTpp, no gene assigned.
- H2O + g3pc => H+ + glyc3p + chol in the periplasm. ijo1366_ECOLI_1243_GPDDA1pp, no gene assigned.
- H2O + udpgal => 2 H+ + ump + gal1p in the periplasm. ijo1366_ECOLI_1342_UDPGALPpp, no gene assigned.
- H2O + gal1p => Phosphate + gal in the periplasm. ijo1366_ECOLI_1249_GAL1PPpp, no gene assigned.
- H2O + pgp180 => Phosphate + pg180 in the periplasm. ijo1366_ECOLI_1330_PGPP180pp, no gene assigned.
- H2O + pe120 => 1agpe120 + H+ + ddca in the periplasm. ijo1366_ECOLI_1297_PLIPA2E120pp, no gene assigned.
- 1agpe120 + H2O => H+ + Glycerophosphoethanolamine + ddca in the periplasm. ijo1366_ECOLI_1180_LPLIPAL1E120pp, no gene assigned.
- gal-bD => gal in the periplasm. ijo1366_ECOLI_1248_GALM2pp, no gene assigned.
- H2O + pe140 => 2agpe140 + H+ + ttdca in the periplasm. ijo1366_ECOLI_1300_PLIPA1E140pp, no gene assigned.
- H2O + udpg => 2 H+ + g1p + ump in the periplasm. ijo1366_ECOLI_1341_UDPGPpp, no gene assigned.
- H2O + g1p => Phosphate + glc-D in the periplasm. ijo1366_ECOLI_1242_G1PPpp, no gene assigned.
- H2O + udpglcur => 2 H+ + ump + glcur1p in the periplasm. ijo1366_ECOLI_1343_UGLCURPpp, no gene assigned.
- H2O + glcur1p => Phosphate + glcur in the periplasm. ijo1366_ECOLI_1250_GUR1PPpp, no gene assigned.
- H2O + pe141 => 1agpe141 + H+ + ttdcea in the periplasm. ijo1366_ECOLI_1301_PLIPA2E141pp, no gene assigned.
- 1agpe141 + H2O => H+ + Glycerophosphoethanolamine + ttdcea in the periplasm. ijo1366_ECOLI_1182_LPLIPAL1E141pp, no gene assigned.
- h + hdca + colipa => h2o + hacolipa in the extracellular space. ijo1366_ECOLI_2077_LIPAHT2ex, no gene assigned.
- H2O + dAMP => Phosphate + dad-2 in the periplasm. ijo1366_ECOLI_1231_NTD6pp, no gene assigned.
- murein5p5p => alaala + murein5px3p in the periplasm. ijo1366_ECOLI_1354_MCTP1Bpp, no gene assigned.
- H2O + murein5px3p => alaala + murein3px3p in the periplasm. ijo1366_ECOLI_1268_MLDCP3App, no gene assigned.
- H2O + murein3px3p => murein3p3p in the periplasm. ijo1366_ECOLI_1258_MLDEP1pp, no gene assigned.
- H2O + murein5px3p => murein5p3p in the periplasm. ijo1366_ECOLI_1269_MLDEP2pp, no gene assigned.
- fe3 + fecrm-un => fecrm in the extracellular space. ECOLI_2081_FECRMexs, no gene assigned.
- H2O + pgp181 => Phosphate + pg181 in the periplasm. ijo1366_ECOLI_1331_PGPP181pp, no gene assigned.
- H2O + dtmp => Phosphate + thymd in the periplasm. ijo1366_ECOLI_1238_NTD5pp, no gene assigned.
- 2 unagamuf => H+ + C03543 + eca2und in the periplasm. ECOLI_1175_ECAP1pp, no gene assigned.
- H2O + C03543 => Phosphate + H+ + udcpp in the periplasm. ECOLI_1339_UDCPDPpp, no gene assigned.
- eca2und + unagamuf => H+ + C03543 + eca3und in the periplasm. ECOLI_1240_ECAP2pp, no gene assigned.
- eca3und + unagamuf => H+ + C03543 + eca4und in the periplasm. ECOLI_1241_ECAP3pp, no gene assigned.
- colipa + eca4und => H+ + C03543 + eca4colipa in the periplasm. ECOLI_1227_ECA4OALpp, no gene assigned.
- colipa + eca4und => H+ + eca4colipa + Undecaprenyl diphosphate; C04574 in the periplasm. Enterobacterial common antigen (x4) O-antigen ligase (periplasm), no gene assigned.
- colipa + Undecaprenyl diphosphate; C04574 => udcpp + Core oligosaccharide lipid A diphosphate in the periplasm. Lipid A core kinase (periplasm), no gene assigned.
- H2O + Undecaprenyl diphosphate; C04574 => Phosphate + H+ + udcpp in the periplasm. Undecaprenyl-diphosphatase (periplasm), no gene assigned.
- eca3und + unagamuf => H+ + eca4und + Undecaprenyl diphosphate; C04574 in the periplasm. Enterobacterial common antigen polymerase (periplasm), no gene assigned.
- eca2und + unagamuf => H+ + eca3und + Undecaprenyl diphosphate; C04574 in the periplasm. Enterobacterial common antigen polymerase (periplasm), no gene assigned.
- H2O + pgp120 => Phosphate + pg120 in the periplasm. ijo1366_ECOLI_1325_PGPP120pp, no gene assigned.
- H2O + pe181 => 1agpe181 + H+ + ocdcea in the periplasm. ijo1366_ECOLI_1309_PLIPA2E181pp, no gene assigned.
- 1agpe181 + H2O => H+ + Glycerophosphoethanolamine + ocdcea in the periplasm. ijo1366_ECOLI_1186_LPLIPAL1E181pp, no gene assigned.
- H2O + pe141 => 2agpe141 + H+ + ttdcea in the periplasm. ijo1366_ECOLI_1302_PLIPA1E141pp, no gene assigned.
- H2O + uacgam => 2 H+ + ump + acgam1p in the periplasm. ijo1366_ECOLI_1338_UACGAMPpp, no gene assigned.
- H2O + acgam1p => Phosphate + acgam in the periplasm. ijo1366_ECOLI_1210_ACGAM1PPpp, no gene assigned.
- H2O + tre => 2 glc-D in the periplasm. ijo1366_ECOLI_1336_TREHpp, no gene assigned.
- H2O + pgp161 => Phosphate + pg161 in the periplasm. ijo1366_ECOLI_1329_PGPP161pp, no gene assigned.
- H2O + 23camp => H+ + 3amp in the periplasm. ijo1366_ECOLI_1201_23PDE7pp, no gene assigned.
- H2O + 3amp => Phosphate + adn in the periplasm. ijo1366_ECOLI_1205_3NTD7pp, no gene assigned.
- H2O + imp => Phosphate + ins in the periplasm. ijo1366_ECOLI_1256_NTD11pp, no gene assigned.
- H2O + pgp140 => Phosphate + pg140 in the periplasm. ijo1366_ECOLI_1326_PGPP140pp, no gene assigned.
- H2O + pgp160 => Phosphate + pg160 in the periplasm. ijo1366_ECOLI_1328_PGPP160pp, no gene assigned.
- H2O + ppt => Phosphate + h2 in the periplasm. ijo1366_ECOLI_1332_PPTHpp, no gene assigned.
- arbtn + fe3 => arbtn in the extracellular space. ECOLI_2076_ARBTNexs, no gene assigned.
- H2O + pser-L => Phosphate + ser-L in the periplasm. ijo1366_ECOLI_1333_PSP_Lpp, no gene assigned.
- H2O + pe160 => 2agpe160 + H+ + hdca in the periplasm. ijo1366_ECOLI_1304_PLIPA1E160pp, no gene assigned.
- tsul + cyan => H+ + so3 + tcynt in the periplasm. ijo1366_ECOLI_1230_CYANSTpp, no gene assigned.
- H2O + pgp141 => Phosphate + pg141 in the periplasm. ijo1366_ECOLI_1327_PGPP141pp, no gene assigned.
- lipa + pe161 => 12dgr161 + enlipa in the periplasm. ijo1366_ECOLI_1347_PETNT161pp, no gene assigned.
- fe3 + feoxam-un => feoxam in the extracellular space. ECOLI_2082_FEOXAMexs, no gene assigned.
- H2O + xmp => Phosphate + xtsn in the periplasm. ijo1366_ECOLI_1345_NTD10pp, no gene assigned.
- arbtn + fe3 => Aerobactin in the extracellular space. Aerobactin Fe-loading reaction (spontaneous), no gene assigned.
- 2 unagamuf => H+ + eca2und + Undecaprenyl diphosphate; C04574 in the periplasm. Enterobacterial common antigen polymerase (periplasm), no gene assigned.
- fe3 + fe3hox-un => fe3hox in the extracellular space. Fe(III) hydroxamate Fe-loading reaction (spontaneaous), no gene assigned.
- fe3 + fecrm-un => fecrm in the extracellular space. Ferrichrome Fe(III)-loading reaction (spontaneous), no gene assigned.
- fe3 + feoxam-un => feoxam in the extracellular space. Ferroxamine Fe3-loading reaction (spontaneous), no gene assigned.
- H2O + Arylsulfate <=> Sulfate + Phenol in the cytosol. Phenol sulfate sulfohydrolase, no gene assigned.
- O2 + Reduced FMN + Sulfoacetate => H2O + glx + fmn + H+ + Sulfite in the cytosol. ijo1366_ECOLI_765_FDMO6, no gene assigned.
- NADH + glx + H+ => NAD + glyclt in the cytosol. ijo1366_ECOLI_830_GLYCLTDx, no gene assigned.
- glyclt + 2dmmq8 => 2-Demethylmenaquinol 8 + glx in the cytosol. ijo1366_ECOLI_138_GLYCTO4, no gene assigned.
- Oxaloacetate + Glycine <=> glx + L-Aspartate in the cytosol. Glycine:oxaloacetate aminotransferase, no gene assigned.
- H2O + ATP + L-Aspartate + L-Glutamine => PPi + AMP + L-Glutamate + H+ + L-Asparagine in the cytosol. ijo1366_ECOLI_433_ASNS1, no gene assigned.
- ATP + L-Glutamate + dhpt => ADP + Phosphate + H+ + dhf in the cytosol. ijo1366_ECOLI_471_DHFS, no gene assigned.
- 2-Oxoglutarate + sl26da <=> L-Glutamate + sl2a6o in the cytosol. ijo1366_ECOLI_374_SDPTA, no gene assigned.
- L-Glutamate + UDP-4-keto-pyranose <=> 2-Oxoglutarate + Uridine 5''-diphospho-{beta}-4-deoxy-4-amino-L-arabinose in the cytosol. ijo1366_ECOLI_825_UDPKAAT, no gene assigned.
- O2 + 2-Oxoglutarate + taur => CO2 + Succinate + H+ + Sulfite + aacald in the cytosol. ijo1366_ECOLI_371_TAUDO, no gene assigned.
- Succinyl-CoA + Citramalate <=> Succinate + Citramalyl-CoA in the cytosol. Succinyl-CoA:citramalate CoA-transferase, no gene assigned.
- Citramalyl-CoA <=> H2O + Itaconyl-CoA in the cytosol. Citramalyl-CoA hydro-lyase, no gene assigned.
- S + Sulfite <=> H+ + tsul in the cytosol. rxn00625, no gene assigned.
- 3 NADPH + 5 H+ + Sulfite => 3 H2O + 3 NADP + H2S in the cytosol. ijo1366_ECOLI_41_SULRi, no gene assigned.
- 2amsa <=> CO2 + aacald in the cytosol. rxn04645, no gene assigned.
- 2-Oxoglutarate + L-Phenylalanine <=> L-Glutamate + phpyr in the cytosol. ijo1366_ECOLI_372_PHETA1, no gene assigned.
- ATP + L-Glutamate + NH3 => ADP + Phosphate + L-Glutamine + H+ in the cytosol. ijo1366_ECOLI_502_GLNS, no gene assigned.
- H2O + ATP + L-Glutamine + fgam => ADP + Phosphate + L-Glutamate + H+ + fpram in the cytosol. ijo1366_ECOLI_484_PRFGS, no gene assigned.
- 2-Oxoglutarate + L-Isoleucine <=> L-Glutamate + 3mop in the cytosol. ijo1366_ECOLI_370_ILETA, no gene assigned.
- L-Glutamate + 4mop => 2-Oxoglutarate + L-Leucine in the cytosol. ijo1366_ECOLI_257_LEUTAi, no gene assigned.
- L-Glutamate + ohpb <=> 2-Oxoglutarate + 4-(Phosphonooxy)-threonine in the cytosol. ijo1366_ECOLI_824_OHPBAT, no gene assigned.
- H2O + NADP + L-Glutamate <=> NADPH + 2-Oxoglutarate + H+ + NH3 in the cytosol. ijo1366_ECOLI_822_GLUDy, no gene assigned.
- 2-Oxoglutarate + L-Tyrosine <=> L-Glutamate + p-hydroxyphenylpyruvate in the cytosol. ijo1366_ECOLI_376_TYRTA, no gene assigned.
- ATP + L-Glutamate => ADP + glu5p in the cytosol. ijo1366_ECOLI_501_GLU5K, no gene assigned.
- NADPH + H+ + glu5p => NADP + Phosphate + glu5sa in the cytosol. ijo1366_ECOLI_827_G5SD, no gene assigned.
- L-Glutamate + imacp => 2-Oxoglutarate + hisp in the cytosol. ijo1366_ECOLI_823_HSTPT, no gene assigned.